One subsystem of Bl_obeum_A2162 (cumbof/muODE), a genome-scale metabolic model of an organism or community that the file does not name: 14 reactions and 8 genes.

1. CTP: 2-C-Methyl-D-erythritol 4-phosphate cytidylyltransferase, EC 2.7.7.60
   CTP + 2-C-methyl-D-erythritol4-phosphate <=> PPi + 4--cytidine5-diphospho-2-C-methyl-D-erythritol  (cytosol)

2. ATP:4-(Cytidine 5'-diphospho)-2-C-methyl-D-erythritol 2-phosphotransferase, EC 2.7.1.148
   ATP + 4--cytidine5-diphospho-2-C-methyl-D-erythritol => H+ + ADP + 2-phospho-4--cytidine5-diphospho-2-C-methyl-D-erythritol  (cytosol)
   Genes: NZ_DS483517_1_462

3. 2-Phospho-4-(cytidine 5'-diphospho)-2-C-methyl-D-erythritol CMP-lyase (cyclizing), EC 4.6.1.12
   2-phospho-4--cytidine5-diphospho-2-C-methyl-D-erythritol => CMP + 2-C-methyl-D-erythritol2-4-cyclodiphosphate  (cytosol)
   Genes: NZ_DS483518_1_342

4. 2C-methyl-D-erythritol 2,4 cyclodiphosphate dehydratase, EC 1.17.7.3
   H+ + NADH + 2-C-methyl-D-erythritol2-4-cyclodiphosphate => H2O + NAD + 1-Hydroxy-2-methyl-2-butenyl 4-diphosphate  (cytosol)
   Genes: NZ_DS483518_1_336

5. isopentenyl-diphosphate:NAD(P)+ oxidoreductase, EC 1.17.7.4
   H+ + NADPH + 1-Hydroxy-2-methyl-2-butenyl 4-diphosphate => H2O + NADP + Isopentenyldiphosphate  (cytosol)
   Genes: NZ_DS483518_1_323

6. Isopentenyl-diphosphate delta3-delta2-isomerase, EC 5.3.3.2
   Isopentenyldiphosphate <=> DMAPP  (cytosol)
   Genes: NZ_DS483517_1_63

7. 1-hydroxy-2-methyl-2-(E)-butenyl 4-diphosphate reductase (dmpp), EC 1.17.7.4
   H2O + NAD + DMAPP => H+ + NADH + 1-Hydroxy-2-methyl-2-butenyl 4-diphosphate  (cytosol)
   Genes: NZ_DS483518_1_323

8. dimethyallyl diphosphate:NADP+ oxidoreductase, EC 1.17.7.4
   H+ + NADPH + 1-Hydroxy-2-methyl-2-butenyl 4-diphosphate => H2O + NADP + DMAPP  (cytosol)
   Genes: NZ_DS483518_1_323

9. isopentenyl-diphosphate:NAD+ oxidoreductase, EC 1.17.7.4
   H+ + NADH + 1-Hydroxy-2-methyl-2-butenyl 4-diphosphate => H2O + NAD + Isopentenyldiphosphate  (cytosol)
   Genes: NZ_DS483518_1_323

10. (E)-4-hydroxy-3-methylbut-2-enyl-diphosphate synthase, EC 1.17.7.3
   2 H+ + 2-C-methyl-D-erythritol2-4-cyclodiphosphate + 2 Reducedferredoxin => H2O + 1-Hydroxy-2-methyl-2-butenyl 4-diphosphate + 2 Oxidizedferredoxin  (cytosol)
   Genes: NZ_DS483518_1_336

11. 1-Deoxy-D-xylulose-5-phosphate pyruvate-lyase (carboxylating), EC 2.2.1.7
   Pyruvate + H+ + Glyceraldehyde3-phosphate => CO2 + 1-deoxy-D-xylulose5-phosphate  (cytosol)
   Genes: NZ_DS483518_1_195

12. 1-Deoxy-D-xylulose-5-phosphate isomeroreductase, EC 1.1.1.267
   NADP + 2-C-methyl-D-erythritol4-phosphate <=> H+ + NADPH + 1-deoxy-D-xylulose5-phosphate  (cytosol)
   Genes: NZ_DS483518_1_54

13. dTDP-4-amino-4,6-dideoxy-D-glucose acetyltransferase, EC 4.6.1.12
   Acetyl-CoA + dTDP-4-amino-4,6-dideoxy-D-galactose => H+ + CoA + dTDP-4-acetamido-4,6-dideoxy-D-galactose  (cytosol)
   Genes: NZ_DS483517_1_386 or NZ_DS483518_1_342

14. Isopentenyl phosphate isomerase, EC 5.3.3.2
   Isopentenyl phosphate <=> DMAP  (cytosol)
   Genes: NZ_DS483517_1_63

Subsystem: methylerythritol phosphate pathway I